# Nitrogen metabolism - Arthrobacter alpinus R3.8
KEGG pathway aaq00910
Organism: Arthrobacter alpinus R3.8 (Prokaryotes > Bacteria > Actinomycetota > Arthrobacter)
Projected from a reference pathway through KEGG orthologs, so not all of it need apply to this organism.
Class: Metabolism > Energy metabolism

[Denitrification, nitrate => nitrogen (module M00529, partly present)]
Step 1: Nitrate <=> Nitrite. Nitrite + Acceptor + H2O <=> Nitrate + Reduced acceptor (R00798, EC 1.7.99.-). Catalysed by nitrate reductase / nitrite oxidoreductase, alpha subunit: AOC05_14340; nitrate reductase / nitrite oxidoreductase, beta subunit: narY (AOC05_14345); nitrate reductase gamma subunit: AOC05_14355.
Step 2: Nitrite => Nitric oxide. Nitric oxide + H2O + Ferricytochrome c <=> Nitrite + Ferrocytochrome c + H+ (R00783, EC 1.7.2.1). Catalysed by nitrite reductase (NO-forming): AOC05_16865. Alternatively: Nitric oxide + H2O + Oxidized azurin <=> Nitrite + Reduced azurin + H+ (R00785, EC 1.7.2.1). Catalysed by nitrite reductase (NO-forming): AOC05_16865.
Step 3: Nitric oxide => Nitrous oxide. Reaction R00294. No gene is listed for this step.
Step 4: Nitrous oxide => Nitrogen. Reaction R02804. No gene is listed for this step.

[Further reactions]
- Nitrate => Nitrite. Nitrate + Hydroquinone <=> Nitrite + Quinone + H2O (R09497, EC 1.7.5.1). Catalysed by nitrate reductase / nitrite oxidoreductase, alpha subunit: AOC05_14340; nitrate reductase / nitrite oxidoreductase, beta subunit: narY; nitrate reductase gamma subunit: AOC05_14355.
- Carbamoyl phosphate => Carbamate. ATP + Carbamate <=> ADP + Carbamoyl phosphate (R01395, EC 2.7.2.2). Catalysed by carbamate kinase: AOC05_08190.
- Ammonia => L-Glutamine. ATP + L-Glutamate + Ammonia <=> ADP + Orthophosphate + L-Glutamine (R00253, EC 6.3.1.2). Catalysed by glutamine synthetase: AOC05_04790, AOC05_05115.
- L-Glutamate <=> Ammonia. L-Glutamate + NAD+ + H2O <=> 2-Oxoglutarate + Ammonia + NADH + H+ (R00243, EC 1.4.1.2). Catalysed by glutamate dehydrogenase: AOC05_10855.
- L-Glutamate <=> Ammonia. L-Glutamate + NADP+ + H2O <=> 2-Oxoglutarate + Ammonia + NADPH + H+ (R00248, EC 1.4.1.13, 1.4.1.4). Catalysed by glutamate dehydrogenase (NADP+): AOC05_13970; glutamate synthase (NADPH) large chain: AOC05_05585; glutamate synthase (NADPH) small chain: gltD (AOC05_05590).
- L-Glutamine => L-Glutamate. 2 L-Glutamate + NADP+ <=> L-Glutamine + 2-Oxoglutarate + NADPH + H+ (R00114, EC 1.4.1.13). Catalysed by glutamate synthase (NADPH) large chain: AOC05_05585; glutamate synthase (NADPH) small chain: gltD.
- CO2 => HCO3-. HCO3- + H+ <=> CO2 + H2O (R10092, EC 4.2.1.1). Catalysed by carbonic anhydrase: AOC05_08525, AOC05_02545.
- HCO3- + Cyanate => Carbamate. Cyanate + H+ + HCO3- <=> CO2 + Carbamate (R03546, EC 4.2.1.104). Catalysed by cyanate lyase: AOC05_08520.
- 2-Nitropropane => Nitrite. Ethylnitronate + Oxygen + Reduced FMN <=> Acetaldehyde + Nitrite + FMN + H2O (R00025, EC 1.13.12.16). Catalysed by nitronate monooxygenase: AOC05_12055, AOC05_01175.
- Formamide => Ammonia + Formate. Formamide + H2O <=> Formate + Ammonia (R00524, EC 3.5.1.49). Catalysed by formamidase: AOC05_16605.

[Other genes on the map]
- AOC05_14360: MFS transporter [K02575]
